One subsystem of Path2Models BMID000000142480, a genome-scale metabolic model of Ruminococcus bromii L2-63: 3 reactions and 3 genes.
The model assigns no subsystems; reactions are grouped by the KEGG pathway of their KEGG reaction, so a group may be only a fragment of its pathway. Arrows are two-way because the pipeline did not curate directions.

1. 4-Carboxymuconolactone carboxy-lyase, EC 4.1.1.44
   H(+) + 2-(carboxylatomethyl)-5-oxo-2,5-dihydro-2-furoate(2-) ⇌ CO(2) + 5-oxo-4,5-dihydro-2-furylacetate  (intracellular)
   Genes: RBR_17910

2. acetaldehyde:NAD+ oxidoreductase (CoA-acetylating), EC 1.2.1.10
   H(+) + NADH(2-) + acetyl-CoA(4-) ⇌ CoA + acetaldehyde + NAD(+)  (intracellular)
   Genes: RBR_03880

3. 4-hydroxy-2-oxopentanoate pyruvate-lyase (acetaldehyde-forming), EC 4.1.3.39
   pyruvate + acetaldehyde ⇌ 4-hydroxy-2-oxopentanoate  (intracellular)
   Genes: RBR_04690

Genes: RBR_04690, RBR_17910, RBR_03880

Subsystem: Benzoate degradation